Roseibacterium-elongatum (paromita98/RECONSTRUCTION-OF-GENOME-SCALE-METABOLIC-MODEL): phaselate biosynthesis
Organism: Roseicyclus elongatus
6 reactions and 3 genes.

reaction | equation | compartment | EC | gene rule | PMID
4-Coumarate:CoA ligase (AMP-forming) | ATP + CoA + 4-Coumarate -> PPi + H+ + AMP + 4-Coumaroyl-CoA | cytosol | 6.2.1.12 | - | -
Caffeate:CoA ligase (AMP-forming) | ATP + CoA + Caffeate -> PPi + H+ + AMP + Caffeoyl-CoA | cytosol | 6.2.1.12 | - | -
Ferulate:CoA ligase (AMP-forming) | ATP + CoA + Ferulate -> PPi + H+ + AMP + Feruloyl-CoA | cytosol | 6.2.1.34 | NZ_CP004372_1_176562_175000 or NZ_CP004372_1_564909_566279 or NZ_CP004372_1_686528_685026 | -
Sinapate:CoA ligase (AMP-forming) | ATP + CoA + Sinapate -> PPi + H+ + AMP + Sinapoyl-CoA | cytosol | 6.2.1.12 | - | -
trans-Cinnamate:CoA ligase (AMP-forming) | ATP + CoA + (E)-Cinnamate -> PPi + H+ + AMP + Cinnamoyl-CoA | cytosol | 6.2.1.12 | - | -
4-coumarate:CoA ligase (AMP-forming) | ATP + CoA + 5-Hydroxyferulate -> PPi + AMP + 5-Hydroxyferuloyl-CoA | cytosol | 6.2.1.12 | - | -

Genes: NZ_CP004372_1_176562_175000, NZ_CP004372_1_564909_566279, NZ_CP004372_1_686528_685026